L-tryptophan degradation VI (via tryptamine) in an organism or community that the file does not name
Subsystem of MAGs_co_9042 (ParkinsonLab/ChickenGIT_modeling), a genome-scale metabolic model of an organism or community that the file does not name. It holds 18 reactions and 1 gene.

reaction | equation | compartment | EC | gene rule | PMID
Tryptamine:oxygen oxidoreductase(deaminating)(flavin-containing) | H2O + O2 + Tryptamine → NH3 + H2O2 + Indoleacetaldehyde | cytosol | 1.4.3.4, 1.4.3.9 | MAGs_co_9042_fna9_9838_10905 | -
Tyramine:oxygen oxidoreductase(deaminating)(flavin-containing) | H2O + O2 + Tyramine → NH3 + H2O2 + 4-Hydroxyphenylacetaldehyde | cytosol | 1.4.3.4, 1.4.3.9 | MAGs_co_9042_fna9_9838_10905 | -
Aminoacetone:oxygen oxidoreductase(deaminating)(flavin-containing) | H2O + O2 + Aminoacetone → 2-Oxopropanal + NH3 + H2O2 | cytosol | 1.4.3.4, 1.4.3.9 | MAGs_co_9042_fna9_9838_10905 | -
4-[(1R)-2-Amino-1-hydroxyethyl]-1,2-benzenediol:oxygen oxidoreductase(deaminating)(flavin-containing) | H2O + O2 + Arterenol → NH3 + H2O2 + 3,4-Dihydroxymandelaldehyde | cytosol | 1.4.3.4, 1.4.3.9 | MAGs_co_9042_fna9_9838_10905 | -
Phenethylamine:oxygen oxidoreductase (deaminating) | H2O + O2 + Phenethylamine → NH3 + H2O2 + alpha-Tolualdehyde | cytosol | 1.4.3.4, 1.4.3.9 | MAGs_co_9042_fna9_9838_10905 | -
5-Hydroxytryptamine:oxygen oxidoreductase(deaminating)(flavin-containing) | H2O + O2 + Serotonin → NH3 + H2O2 + 5-Hydroxyindoleacetaldehyde | cytosol | 1.4.3.4, 1.4.3.9 | MAGs_co_9042_fna9_9838_10905 | -
4-[(1R)-1-Hydroxy-2-(methylamino)ethyl]-1,2-benzenediol:oxygen oxidoreductase(deaminating)(flavin-containing) | H2O + O2 + L-Adrenaline → H2O2 + 3,4-Dihydroxymandelaldehyde + Methanamine | cytosol | 1.4.3.4, 1.4.3.9 | MAGs_co_9042_fna9_9838_10905 | -
N-Acetylputrescine:oxygen oxidoreductase(deaminating)(flavin-containing) | H2O + O2 + N-Acetylputrescine → NH3 + H2O2 + N4-Acetylaminobutanal | cytosol | 1.4.3.4, 1.4.3.9 | MAGs_co_9042_fna9_9838_10905 | -
4-(2-Aminoethyl)-1,2-benzenediol:oxygen oxidoreductase(deaminating)(flavin-containing) | H2O + O2 + Dopamine → NH3 + H2O2 + Protocatechuatealdehyde | cytosol | 1.4.3.4, 1.4.3.9 | MAGs_co_9042_fna9_9838_10905 | -
N-Methylhistamine:oxygen oxidoreductase (deaminating) (copper-containing) | H2O + O2 + 3-Methylhistamine → NH3 + H2O2 + Methylimidazoleacetaldehyde | cytosol | 1.4.3.4, 1.4.3.9 | MAGs_co_9042_fna9_9838_10905 | -
3-Methoxytyramine:oxygen oxidoreductase (deaminating) (copper-containing) | H2O + O2 + 3-Methoxytyramine → NH3 + H2O2 + 3-Methoxy-4-hydroxyphenylacetaldehyde | cytosol | 1.4.3.4, 1.4.3.9 | MAGs_co_9042_fna9_9838_10905 | -
L-Normetanephrine:oxygen oxidoreductase (deaminating) (copper-containing) | H2O + O2 + L-Normetanephrine → NH3 + H2O2 + 3-Methoxy-4-hydroxyphenylglycolaldehyde | cytosol | 1.4.3.4, 1.4.3.9 | MAGs_co_9042_fna9_9838_10905 | -
L-Metanephrine:oxygen oxidoreductase (deaminating) (flavin-containing) | H2O + O2 + L-Metanephrine → H2O2 + Methanamine + 3-Methoxy-4-hydroxyphenylglycolaldehyde | cytosol | 1.4.3.4, 1.4.3.9 | MAGs_co_9042_fna9_9838_10905 | -
3-Hydroxykynurenamine:oxygen oxidoreductase(deaminating)(flavin-containing) | O2 + 3-Hydroxykynurenamine → NH3 + H2O2 + Quinoline-4,8-diol | cytosol | 1.4.3.4, 1.4.3.9 | MAGs_co_9042_fna9_9838_10905 | -
5-Hydroxykynurenamine:oxygen oxidoreductase(deaminating)(flavin-containing) | O2 + 5-Hydroxykynurenamine → NH3 + H2O2 + Quinoline-4,6-diol | cytosol | 1.4.3.4, 1.4.3.9 | MAGs_co_9042_fna9_9838_10905 | -
didemethylcitalopram:oxygen oxidoreductase(deaminating)(flavin-containing) | H2O + O2 + Didemethylcitalopram → NH3 + H2O2 + Citalopram aldehyde | cytosol | 1.4.3.4, 1.4.3.9 | MAGs_co_9042_fna9_9838_10905 | -
Citalopram:oxygen oxidoreductase(deaminating)(flavin-containing) | H2O + O2 + Citalopram → H2O2 + Citalopram aldehyde + (CH3)2NH | cytosol | 1.4.3.4, 1.4.3.9 | MAGs_co_9042_fna9_9838_10905 | -
Demethylcitalopram:oxygen oxidoreductase(deaminating)(flavin-containing) | H2O + O2 + Demethylcitalopram → H2O2 + Methanamine + Citalopram aldehyde | cytosol | 1.4.3.4, 1.4.3.9 | MAGs_co_9042_fna9_9838_10905 | -